ecMouseGEM_batch (ecModels, model): Transport reactions (part 4 of 34)
Organism: an organism that the file does not name
8332 reactions and 580 genes.

709. Acetylcholine Secretion via Secretory Vesicle (ATP Driven)
   acetylcholine [cytosol] + ATP [cytosol] + H2O [cytosol] -> acetylcholine [extracellular] + ADP [cytosol] + H+ [cytosol] + Pi [cytosol]
   Genes: Slc18a3

710. MA-R06216
   acetylcholine [extracellular] + GSH [cytosol] + HCO3- [cytosol] -> acetylcholine [cytosol] + GSH [extracellular] + HCO3- [extracellular]
   Genes: Slco1a4 and Slco1b2

711. (reversible)
   acetylcholine [cytosol] + glutathionyl-leukotriene C4 [extracellular] + HCO3- [extracellular] -> acetylcholine [extracellular] + glutathionyl-leukotriene C4 [cytosol] + HCO3- [cytosol]
   Genes: Slc7a9 or Slco1a4 or Slco1b2

712. (reversible)
   acetylcholine [extracellular] -> acetylcholine [cytosol]
   Genes: Slc22a1 or Slc22a2 or Slc22a3

713. (reversible)
   acetylcholine [cytosol] + HCO3- [extracellular] + S-glutathionyl-2-4-dinitrobenzene [extracellular] -> acetylcholine [extracellular] + HCO3- [cytosol] + S-glutathionyl-2-4-dinitrobenzene [cytosol]
   Genes: Slc7a9 or Slco1a4 or Slco1b2

714. MA-R01878
   HCO3- [cytosol] + taurocholate [extracellular] -> HCO3- [extracellular] + taurocholate [cytosol]
   Genes: Slco1a4 or Slco1b2 or Slco4a1

715. Transport of Phosphoenolpyruvate, EC 1.5.1.2
   HCO3- [extracellular] + PEP [cytosol] -> HCO3- [cytosol] + PEP [extracellular]

716. MA-R01899
   HCO3- [cytosol] + noradrenaline [extracellular] + S-glutathionyl-2-4-dinitrobenzene [cytosol] -> HCO3- [extracellular] + noradrenaline [cytosol] + S-glutathionyl-2-4-dinitrobenzene [extracellular]
   Genes: Slc7a9 or Slco1a4 or Slco1b2

717. Transport of Deoxycholate, Antiport with Bicarbonate
   3alpha,12alpha-dihydroxy-5beta-cholanate [cytosol] + HCO3- [extracellular] -> HCO3- [cytosol] + 3alpha,12alpha-dihydroxy-5beta-cholanate [extracellular]

718. Transport of Deoxycholate, Antiport with Bicarbonate (reversible)
   HCO3- [cytosol] + 3alpha,12alpha-dihydroxy-5beta-cholanate [extracellular] -> 3alpha,12alpha-dihydroxy-5beta-cholanate [cytosol] + HCO3- [extracellular]

719. Transport of Deoxycholate (arm)
   3alpha,12alpha-dihydroxy-5beta-cholanate + ATP + H2O -> pmet_MA-R10014  (cytosol)
   Genes: Abcb11 or Abcc3

720. Transport of Deoxycholate (No1)
   5.2214e-06 prot_Q9QY30 [cytosol] + pmet_MA-R10014 [cytosol] -> ADP [cytosol] + H+ [cytosol] + Pi [cytosol] + 3alpha,12alpha-dihydroxy-5beta-cholanate [extracellular]
   Genes: Abcb11

721. Transport of Deoxycholate (No2)
   5.2214e-06 prot_B2RX12 [cytosol] + pmet_MA-R10014 [cytosol] -> ADP [cytosol] + H+ [cytosol] + Pi [cytosol] + 3alpha,12alpha-dihydroxy-5beta-cholanate [extracellular]
   Genes: Abcc3

722. Transport of Taurodeoxycholate, Antiport with Bicarbonate
   HCO3- [extracellular] + taurodeoxycholate [cytosol] -> HCO3- [cytosol] + taurodeoxycholate [extracellular]

723. MA-R01900
   HCO3- [cytosol] + noradrenaline [extracellular] + S-glutathionyl-ethacrynic acid [cytosol] -> HCO3- [extracellular] + noradrenaline [cytosol] + S-glutathionyl-ethacrynic acid [extracellular]
   Genes: Slc7a9 or Slco1a4 or Slco1b2

724. Transport of 5Beta-Cholestane-3Alpha, 7Alpha, 12Alpha, 24S, 25-Pentol, Atiport with Bicarbonate
   HCO3- [extracellular] + 5beta-cholestane-3alpha,7alpha,12alpha,24s,25-pentol [cytosol] -> HCO3- [cytosol] + 5beta-cholestane-3alpha,7alpha,12alpha,24s,25-pentol [extracellular]

725. Transport of 5Beta-Cholestane-3Alpha, 7Alpha, 12Alpha, 24S, 25-Pentol, Atiport with Bicarbonate (reversible)
   HCO3- [cytosol] + 5beta-cholestane-3alpha,7alpha,12alpha,24s,25-pentol [extracellular] -> HCO3- [extracellular] + 5beta-cholestane-3alpha,7alpha,12alpha,24s,25-pentol [cytosol]

726. Transport of 5Beta-Cholestane-3Alpha, 7Alpha, 12Alpha, 24S, 25-Pentol, Active Transport (arm)
   ATP + H2O + 5beta-cholestane-3alpha,7alpha,12alpha,24s,25-pentol -> pmet_MA-R10155  (cytosol)
   Genes: Abcb11 or Abcc3

727. Transport of 5Beta-Cholestane-3Alpha, 7Alpha, 12Alpha, 24S, 25-Pentol, Active Transport (No1)
   5.2214e-06 prot_Q9QY30 [cytosol] + pmet_MA-R10155 [cytosol] -> ADP [cytosol] + H+ [cytosol] + Pi [cytosol] + 5beta-cholestane-3alpha,7alpha,12alpha,24s,25-pentol [extracellular]
   Genes: Abcb11

728. Transport of 5Beta-Cholestane-3Alpha, 7Alpha, 12Alpha, 24S, 25-Pentol, Active Transport (No2)
   5.2214e-06 prot_B2RX12 [cytosol] + pmet_MA-R10155 [cytosol] -> ADP [cytosol] + H+ [cytosol] + Pi [cytosol] + 5beta-cholestane-3alpha,7alpha,12alpha,24s,25-pentol [extracellular]
   Genes: Abcc3

729. Malonate Transport, Antiport with Bicarbonate
   HCO3- [extracellular] + malonate [cytosol] -> HCO3- [cytosol] + malonate [extracellular]

730. MA-R01902
   HCO3- [cytosol] + serotonin [extracellular] + S-glutathionyl-2-4-dinitrobenzene [cytosol] -> HCO3- [extracellular] + serotonin [cytosol] + S-glutathionyl-2-4-dinitrobenzene [extracellular]
   Genes: Slc7a9 or Slco1a4 or Slco1b2

731. (reversible)
   HCO3- [extracellular] + noradrenaline [cytosol] + S-glutathionyl-2-4-dinitrobenzene [extracellular] -> HCO3- [cytosol] + noradrenaline [extracellular] + S-glutathionyl-2-4-dinitrobenzene [cytosol]
   Genes: Slc7a9 or Slco1a4 or Slco1b2

732. MA-R01903
   HCO3- [cytosol] + serotonin [extracellular] + S-glutathionyl-ethacrynic acid [cytosol] -> HCO3- [extracellular] + serotonin [cytosol] + S-glutathionyl-ethacrynic acid [extracellular]
   Genes: Slc7a9 or Slco1a4 or Slco1b2

733. (reversible)
   HCO3- [extracellular] + noradrenaline [cytosol] + S-glutathionyl-ethacrynic acid [extracellular] -> HCO3- [cytosol] + noradrenaline [extracellular] + S-glutathionyl-ethacrynic acid [cytosol]
   Genes: Slc7a9 or Slco1a4 or Slco1b2

734. MA-R01907
   dopamine [extracellular] + glutathionyl-leukotriene C4 [cytosol] + HCO3- [cytosol] -> dopamine [cytosol] + glutathionyl-leukotriene C4 [extracellular] + HCO3- [extracellular]
   Genes: Slc7a9 or Slco1a4 or Slco1b2

735. MA-R06732
   dopamine [cytosol] -> dopamine [extracellular]
   Genes: Slc22a1 or Slc22a2 or Slc22a3 or Slc29a4

736. MA-R01908
   dopamine [extracellular] + HCO3- [cytosol] + S-glutathionyl-2-4-dinitrobenzene [cytosol] -> dopamine [cytosol] + HCO3- [extracellular] + S-glutathionyl-2-4-dinitrobenzene [extracellular]
   Genes: Slc7a9 or Slco1a4 or Slco1b2

737. MA-R07636
   2 ATP [cytosol] + 3 dopamine [cytosol] + 2 H2O [cytosol] -> 2 ADP [cytosol] + 3 dopamine [extracellular] + 2 H+ [cytosol] + 2 Pi [cytosol]
   Genes: Slc18a1 or Slc18a2

738. MA-R01909
   dopamine [extracellular] + HCO3- [cytosol] + S-glutathionyl-ethacrynic acid [cytosol] -> dopamine [cytosol] + HCO3- [extracellular] + S-glutathionyl-ethacrynic acid [extracellular]
   Genes: Slc7a9 or Slco1a4 or Slco1b2

739. MA-R07760
   dopamine [cytosol] + H+ [inner mitochondria] -> dopamine [mitochondria] + H+ [mitochondria]
   Genes: Slc29a4

740. MA-R07761
   dopamine [cytosol] -> dopamine [Golgi apparatus]
   Genes: Slc29a4

741. (reversible)
   dopamine [Golgi apparatus] -> dopamine [cytosol]
   Genes: Slc29a4

742. Secretion of Dopamine via Secretory Vesicle (ATP Driven), EC 2.1.1.6
   ATP [cytosol] + dopamine [cytosol] + H2O [cytosol] -> ADP [cytosol] + dopamine [extracellular] + H+ [cytosol] + Pi [cytosol]
   Genes: Slc18a1 or Slc18a2

743. MA-R06217
   dopamine [extracellular] + GSH [cytosol] + HCO3- [cytosol] -> dopamine [cytosol] + GSH [extracellular] + HCO3- [extracellular]
   Genes: Slco1a4 and Slco1b2

744. (reversible)
   dopamine [cytosol] + glutathionyl-leukotriene C4 [extracellular] + HCO3- [extracellular] -> dopamine [extracellular] + glutathionyl-leukotriene C4 [cytosol] + HCO3- [cytosol]
   Genes: Slc7a9 or Slco1a4 or Slco1b2

745. MA-R06733
   dopamine [extracellular] + 2 Na+ [extracellular] -> dopamine [cytosol] + 2 Na+ [cytosol]
   Genes: Slc6a2 or Slc6a3

746. (reversible)
   dopamine [cytosol] + HCO3- [extracellular] + S-glutathionyl-2-4-dinitrobenzene [extracellular] -> dopamine [extracellular] + HCO3- [cytosol] + S-glutathionyl-2-4-dinitrobenzene [cytosol]
   Genes: Slc7a9 or Slco1a4 or Slco1b2

747. MA-R09614
   dopamine [extracellular] + Na+ [extracellular] -> dopamine [cytosol] + Na+ [cytosol]
   Genes: Slc6a3

748. (reversible)
   dopamine [cytosol] + HCO3- [extracellular] + S-glutathionyl-ethacrynic acid [extracellular] -> dopamine [extracellular] + HCO3- [cytosol] + S-glutathionyl-ethacrynic acid [cytosol]
   Genes: Slc7a9 or Slco1a4 or Slco1b2

749. Dopa Transport by Ent4
   dopamine [extracellular] + H+ [extracellular] -> dopamine [cytosol] + H+ [cytosol]
   Genes: Slc29a4

750. (reversible)
   dopamine [cytosol] + GSH [extracellular] + HCO3- [extracellular] -> dopamine [extracellular] + GSH [cytosol] + HCO3- [cytosol]
   Genes: Slco1a4 and Slco1b2

751. (reversible)
   dopamine [extracellular] -> dopamine [cytosol]
   Genes: Slc22a1 or Slc22a2 or Slc22a3 or Slc29a4

752. Dopa Transport by Ent4 (reversible)
   dopamine [cytosol] + H+ [cytosol] -> dopamine [extracellular] + H+ [extracellular]
   Genes: Slc29a4

753. MA-R06061
   GSH [cytosol] + HCO3- [cytosol] + taurolithocholate [extracellular] -> GSH [extracellular] + HCO3- [extracellular] + taurolithocholate [cytosol]
   Genes: Slco1a4 and Slco1b2

754. (reversible)
   GSH [extracellular] + HCO3- [extracellular] + ursodeoxycholate [cytosol] -> GSH [cytosol] + HCO3- [cytosol] + ursodeoxycholate [extracellular]
   Genes: Slco1a4 and Slco1b2

755. MA-R06062
   glycolithocholate [extracellular] + GSH [cytosol] + HCO3- [cytosol] -> glycolithocholate [cytosol] + GSH [extracellular] + HCO3- [extracellular]
   Genes: Slco1a4 and Slco1b2

756. (reversible)
   glycolithocholate [cytosol] + HCO3- [extracellular] + S-glutathionyl-2-4-dinitrobenzene [extracellular] -> glycolithocholate [extracellular] + HCO3- [cytosol] + S-glutathionyl-2-4-dinitrobenzene [cytosol]
   Genes: Slco1a4 and Slco1b2

757. MA-R06074
   glutathionyl-leukotriene C4 [cytosol] + glycolithocholate [extracellular] + HCO3- [cytosol] -> glutathionyl-leukotriene C4 [extracellular] + glycolithocholate [cytosol] + HCO3- [extracellular]
   Genes: Slco1a4 and Slco1b2

758. (reversible)
   glutathionyl-leukotriene C4 [extracellular] + HCO3- [extracellular] + histamine [cytosol] -> glutathionyl-leukotriene C4 [cytosol] + HCO3- [cytosol] + histamine [extracellular]
   Genes: Slco1a4 and Slco1b2

759. MA-R04433
   glutathionyl-leukotriene C4 [cytosol] + HCO3- [cytosol] + histamine [extracellular] -> glutathionyl-leukotriene C4 [extracellular] + HCO3- [extracellular] + histamine [cytosol]
   Genes: Slco1a4 and Slco1b2

760. (reversible)
   glutathionyl-leukotriene C4 [extracellular] + HCO3- [extracellular] + lithocholate [cytosol] -> glutathionyl-leukotriene C4 [cytosol] + HCO3- [cytosol] + lithocholate [extracellular]
   Genes: Slco1a4 and Slco1b2

761. MA-R05443
   ATP [cytosol] + glutathionyl-leukotriene C4 [cytosol] + H2O [cytosol] -> ADP [cytosol] + glutathionyl-leukotriene C4 [extracellular] + H+ [cytosol] + Pi [cytosol]
   Genes: Abcc5

762. (reversible)
   glutathionyl-leukotriene C4 [extracellular] + HCO3- [extracellular] + taurolithocholate [cytosol] -> glutathionyl-leukotriene C4 [cytosol] + HCO3- [cytosol] + taurolithocholate [extracellular]
   Genes: Slco1a4 and Slco1b2

763. MA-R06068
   glutathionyl-leukotriene C4 [cytosol] + HCO3- [cytosol] + lithocholate [extracellular] -> glutathionyl-leukotriene C4 [extracellular] + HCO3- [extracellular] + lithocholate [cytosol]
   Genes: Slco1a4 and Slco1b2

764. (reversible)
   glutathionyl-leukotriene C4 [extracellular] + HCO3- [extracellular] + ursodeoxycholate [cytosol] -> glutathionyl-leukotriene C4 [cytosol] + HCO3- [cytosol] + ursodeoxycholate [extracellular]
   Genes: Slco1a4 and Slco1b2

765. MA-R06071
   glutathionyl-leukotriene C4 [cytosol] + HCO3- [cytosol] + taurolithocholate [extracellular] -> glutathionyl-leukotriene C4 [extracellular] + HCO3- [extracellular] + taurolithocholate [cytosol]
   Genes: Slco1a4 and Slco1b2

766. (reversible)
   glutathionyl-leukotriene C4 [extracellular] + HCO3- [extracellular] + tauroursodeoxycholate [cytosol] -> glutathionyl-leukotriene C4 [cytosol] + HCO3- [cytosol] + tauroursodeoxycholate [extracellular]
   Genes: Slco1a4 and Slco1b2

767. MA-R06077
   glutathionyl-leukotriene C4 [cytosol] + HCO3- [cytosol] + ursodeoxycholate [extracellular] -> glutathionyl-leukotriene C4 [extracellular] + HCO3- [extracellular] + ursodeoxycholate [cytosol]
   Genes: Slco1a4 and Slco1b2

768. (reversible)
   glutathionyl-leukotriene C4 [extracellular] + glycoursodeoxycholate [cytosol] + HCO3- [extracellular] -> glutathionyl-leukotriene C4 [cytosol] + glycoursodeoxycholate [extracellular] + HCO3- [cytosol]
   Genes: Slco1a4 and Slco1b2

769. MA-R06080
   glutathionyl-leukotriene C4 [cytosol] + HCO3- [cytosol] + tauroursodeoxycholate [extracellular] -> glutathionyl-leukotriene C4 [extracellular] + HCO3- [extracellular] + tauroursodeoxycholate [cytosol]
   Genes: Slco1a4 and Slco1b2

770. (reversible)
   glutathionyl-leukotriene C4 [extracellular] + HCO3- [extracellular] + sulfoglycolithocholate [cytosol] -> glutathionyl-leukotriene C4 [cytosol] + HCO3- [cytosol] + sulfoglycolithocholate [extracellular]
   Genes: Slco1a4 and Slco1b2

771. MA-R06083
   glutathionyl-leukotriene C4 [cytosol] + glycoursodeoxycholate [extracellular] + HCO3- [cytosol] -> glutathionyl-leukotriene C4 [extracellular] + glycoursodeoxycholate [cytosol] + HCO3- [extracellular]
   Genes: Slco1a4 and Slco1b2

772. (reversible)
   glutathionyl-leukotriene C4 [extracellular] + HCO3- [extracellular] + sulfotaurolithocholate [cytosol] -> glutathionyl-leukotriene C4 [cytosol] + HCO3- [cytosol] + sulfotaurolithocholate [extracellular]
   Genes: Slco1a4 and Slco1b2

773. MA-R06086
   glutathionyl-leukotriene C4 [cytosol] + HCO3- [cytosol] + sulfoglycolithocholate [extracellular] -> glutathionyl-leukotriene C4 [extracellular] + HCO3- [extracellular] + sulfoglycolithocholate [cytosol]
   Genes: Slco1a4 and Slco1b2

774. (reversible)
   glutathionyl-leukotriene C4 [extracellular] + HCO3- [extracellular] + sulfochenodeoxycholate [cytosol] -> glutathionyl-leukotriene C4 [cytosol] + HCO3- [cytosol] + sulfochenodeoxycholate [extracellular]
   Genes: Slco1a4 and Slco1b2

775. MA-R06089
   glutathionyl-leukotriene C4 [cytosol] + HCO3- [cytosol] + sulfotaurolithocholate [extracellular] -> glutathionyl-leukotriene C4 [extracellular] + HCO3- [extracellular] + sulfotaurolithocholate [cytosol]
   Genes: Slco1a4 and Slco1b2

776. (reversible)
   bilirubin [cytosol] + glutathionyl-leukotriene C4 [extracellular] + HCO3- [extracellular] -> bilirubin [extracellular] + glutathionyl-leukotriene C4 [cytosol] + HCO3- [cytosol]
   Genes: Slco1a4 and Slco1b2

777. MA-R05440
   bilirubin [extracellular] -> bilirubin [cytosol]

778. MA-R04765
   bilirubin [cytosol] -> bilirubin [endoplasmic reticulum]

779. (reversible)
   bilirubin [endoplasmic reticulum] -> bilirubin [cytosol]

780. (reversible)
   bilirubin [cytosol] + GSH [extracellular] + HCO3- [extracellular] -> bilirubin [extracellular] + GSH [cytosol] + HCO3- [cytosol]
   Genes: Slco1a4 and Slco1b2

781. MA-R06095
   bilirubin [extracellular] + GSH [cytosol] + HCO3- [cytosol] -> bilirubin [cytosol] + GSH [extracellular] + HCO3- [extracellular]
   Genes: Slco1a4 and Slco1b2

782. (reversible)
   bilirubin [cytosol] + HCO3- [extracellular] + S-glutathionyl-2-4-dinitrobenzene [extracellular] -> bilirubin [extracellular] + HCO3- [cytosol] + S-glutathionyl-2-4-dinitrobenzene [cytosol]
   Genes: Slco1a4 and Slco1b2

783. MA-R06108
   bilirubin [extracellular] + glutathionyl-leukotriene C4 [cytosol] + HCO3- [cytosol] -> bilirubin [cytosol] + glutathionyl-leukotriene C4 [extracellular] + HCO3- [extracellular]
   Genes: Slco1a4 and Slco1b2

784. (reversible)
   bilirubin [cytosol] + HCO3- [extracellular] + S-glutathionyl-ethacrynic acid [extracellular] -> bilirubin [extracellular] + HCO3- [cytosol] + S-glutathionyl-ethacrynic acid [cytosol]
   Genes: Slco1a4 and Slco1b2

785. MA-R06109
   bilirubin [extracellular] + HCO3- [cytosol] + S-glutathionyl-2-4-dinitrobenzene [cytosol] -> bilirubin [cytosol] + HCO3- [extracellular] + S-glutathionyl-2-4-dinitrobenzene [extracellular]
   Genes: Slco1a4 and Slco1b2

786. (No1)
   bilirubin [cytosol] + Na+ [cytosol] + 0.00055006 prot_Q61147 [cytosol] -> bilirubin [endoplasmic reticulum] + Na+ [endoplasmic reticulum]
   Genes: Cp

787. (reversible) (No1)
   bilirubin [endoplasmic reticulum] + Na+ [endoplasmic reticulum] + 0.00055006 prot_Q61147 [cytosol] -> bilirubin [cytosol] + Na+ [cytosol]
   Genes: Cp

788. (reversible)
   HCO3- [extracellular] + serotonin [cytosol] + S-glutathionyl-2-4-dinitrobenzene [extracellular] -> HCO3- [cytosol] + serotonin [extracellular] + S-glutathionyl-2-4-dinitrobenzene [cytosol]
   Genes: Slc7a9 or Slco1a4 or Slco1b2

789. MA-R01914
   HCO3- [cytosol] + sulfate [extracellular] -> HCO3- [extracellular] + sulfate [cytosol]
   Genes: Slc26a1 or Slc26a11 or Slc26a2 or Slc26a3 or Slc26a7 or Slc26a8 or Slc26a9

790. (reversible)
   HCO3- [extracellular] + serotonin [cytosol] + S-glutathionyl-ethacrynic acid [extracellular] -> HCO3- [cytosol] + serotonin [extracellular] + S-glutathionyl-ethacrynic acid [cytosol]
   Genes: Slc7a9 or Slco1a4 or Slco1b2

791. MA-R04434
   HCO3- [cytosol] + histamine [extracellular] + S-glutathionyl-2-4-dinitrobenzene [cytosol] -> HCO3- [extracellular] + histamine [cytosol] + S-glutathionyl-2-4-dinitrobenzene [extracellular]
   Genes: Slco1a4 and Slco1b2

792. (reversible)
   acetylcholine [cytosol] + HCO3- [extracellular] + S-glutathionyl-ethacrynic acid [extracellular] -> acetylcholine [extracellular] + HCO3- [cytosol] + S-glutathionyl-ethacrynic acid [cytosol]
   Genes: Slc7a9 or Slco1a4 or Slco1b2

793. MA-R04435
   HCO3- [cytosol] + histamine [extracellular] + S-glutathionyl-ethacrynic acid [cytosol] -> HCO3- [extracellular] + histamine [cytosol] + S-glutathionyl-ethacrynic acid [extracellular]
   Genes: Slco1a4 and Slco1b2

794. (reversible)
   HCO3- [extracellular] + histamine [cytosol] + S-glutathionyl-2-4-dinitrobenzene [extracellular] -> HCO3- [cytosol] + histamine [extracellular] + S-glutathionyl-2-4-dinitrobenzene [cytosol]
   Genes: Slco1a4 and Slco1b2

795. MA-R04946
   2 HCO3- [cytosol] + sulfate [extracellular] -> 2 HCO3- [extracellular] + sulfate [cytosol]
   Genes: Slc26a1 or Slc26a11 or Slc26a2 or Slc26a3 or Slc26a7 or Slc26a8 or Slc26a9

796. (reversible)
   HCO3- [extracellular] + histamine [cytosol] + S-glutathionyl-ethacrynic acid [extracellular] -> HCO3- [cytosol] + histamine [extracellular] + S-glutathionyl-ethacrynic acid [cytosol]
   Genes: Slco1a4 and Slco1b2

797. MA-R05432
   HCO3- [cytosol] + Na+ [cytosol] -> HCO3- [extracellular] + Na+ [extracellular]
   Genes: Slc4a7

798. (reversible)
   GSH [extracellular] + HCO3- [extracellular] + tauroursodeoxycholate [cytosol] -> GSH [cytosol] + HCO3- [cytosol] + tauroursodeoxycholate [extracellular]
   Genes: Slco1a4 and Slco1b2

799. MA-R06063
   GSH [cytosol] + HCO3- [cytosol] + ursodeoxycholate [extracellular] -> GSH [extracellular] + HCO3- [extracellular] + ursodeoxycholate [cytosol]
   Genes: Slco1a4 and Slco1b2

800. (reversible)
   glycoursodeoxycholate [cytosol] + GSH [extracellular] + HCO3- [extracellular] -> glycoursodeoxycholate [extracellular] + GSH [cytosol] + HCO3- [cytosol]
   Genes: Slco1a4 and Slco1b2

801. MA-R05438
   glycoursodeoxycholate [extracellular] + 2 Na+ [extracellular] -> glycoursodeoxycholate [cytosol] + 2 Na+ [cytosol]
   Genes: Slc10a1 or Slc10a2

802. (reversible)
   glycoursodeoxycholate [cytosol] + HCO3- [extracellular] + S-glutathionyl-2-4-dinitrobenzene [extracellular] -> glycoursodeoxycholate [extracellular] + HCO3- [cytosol] + S-glutathionyl-2-4-dinitrobenzene [cytosol]
   Genes: Slco1a4 and Slco1b2

803. MA-R06065
   glycoursodeoxycholate [extracellular] + GSH [cytosol] + HCO3- [cytosol] -> glycoursodeoxycholate [cytosol] + GSH [extracellular] + HCO3- [extracellular]
   Genes: Slco1a4 and Slco1b2

804. (reversible)
   glycoursodeoxycholate [cytosol] + HCO3- [extracellular] + S-glutathionyl-ethacrynic acid [extracellular] -> glycoursodeoxycholate [extracellular] + HCO3- [cytosol] + S-glutathionyl-ethacrynic acid [cytosol]
   Genes: Slco1a4 and Slco1b2

805. MA-R06084
   glycoursodeoxycholate [extracellular] + HCO3- [cytosol] + S-glutathionyl-2-4-dinitrobenzene [cytosol] -> glycoursodeoxycholate [cytosol] + HCO3- [extracellular] + S-glutathionyl-2-4-dinitrobenzene [extracellular]
   Genes: Slco1a4 and Slco1b2

806. (reversible)
   GSH [extracellular] + HCO3- [extracellular] + sulfoglycolithocholate [cytosol] -> GSH [cytosol] + HCO3- [cytosol] + sulfoglycolithocholate [extracellular]
   Genes: Slco1a4 and Slco1b2

807. MA-R06064
   GSH [cytosol] + HCO3- [cytosol] + tauroursodeoxycholate [extracellular] -> GSH [extracellular] + HCO3- [extracellular] + tauroursodeoxycholate [cytosol]
   Genes: Slco1a4 and Slco1b2

808. (reversible)
   GSH [extracellular] + HCO3- [extracellular] + sulfotaurolithocholate [cytosol] -> GSH [cytosol] + HCO3- [cytosol] + sulfotaurolithocholate [extracellular]
   Genes: Slco1a4 and Slco1b2

809. MA-R06066
   GSH [cytosol] + HCO3- [cytosol] + sulfoglycolithocholate [extracellular] -> GSH [extracellular] + HCO3- [extracellular] + sulfoglycolithocholate [cytosol]
   Genes: Slco1a4 and Slco1b2

810. (reversible)
   GSH [extracellular] + HCO3- [extracellular] + thyroxine [cytosol] -> GSH [cytosol] + HCO3- [cytosol] + thyroxine [extracellular]
   Genes: Slco1a4 and Slco1b2

811. MA-R06067
   GSH [cytosol] + HCO3- [cytosol] + sulfotaurolithocholate [extracellular] -> GSH [extracellular] + HCO3- [extracellular] + sulfotaurolithocholate [cytosol]
   Genes: Slco1a4 and Slco1b2

812. (reversible)
   GSH [extracellular] + HCO3- [extracellular] + triiodothyronine [cytosol] -> GSH [cytosol] + HCO3- [cytosol] + triiodothyronine [extracellular]
   Genes: Slco1a4 and Slco1b2

813. MA-R06097
   GSH [cytosol] + HCO3- [cytosol] + thyroxine [extracellular] -> GSH [extracellular] + HCO3- [extracellular] + thyroxine [cytosol]
   Genes: Slco1a4 and Slco1b2

814. (reversible)
   GSH [extracellular] + HCO3- [extracellular] + reverse triiodthyronine [cytosol] -> GSH [cytosol] + HCO3- [cytosol] + reverse triiodthyronine [extracellular]
   Genes: Slco1a4 and Slco1b2

815. MA-R06099
   GSH [cytosol] + HCO3- [cytosol] + triiodothyronine [extracellular] -> GSH [extracellular] + HCO3- [extracellular] + triiodothyronine [cytosol]
   Genes: Slco1a4 and Slco1b2

816. (reversible)
   GSH [extracellular] + HCO3- [extracellular] + prostaglandin E2 [cytosol] -> GSH [cytosol] + HCO3- [cytosol] + prostaglandin E2 [extracellular]
   Genes: Slco1a4 and Slco1b2

817. MA-R06100
   GSH [cytosol] + HCO3- [cytosol] + reverse triiodthyronine [extracellular] -> GSH [extracellular] + HCO3- [extracellular] + reverse triiodthyronine [cytosol]
   Genes: Slco1a4 and Slco1b2

818. (reversible)
   GSH [extracellular] + HCO3- [extracellular] + leukotriene C4 [cytosol] -> GSH [cytosol] + HCO3- [cytosol] + leukotriene C4 [extracellular]
   Genes: Slco1b2

819. MA-R06102
   GSH [cytosol] + HCO3- [cytosol] + prostaglandin E2 [extracellular] -> GSH [extracellular] + HCO3- [extracellular] + prostaglandin E2 [cytosol]
   Genes: Slco1a4 and Slco1b2

820. (reversible)
   bilirubin-bisglucuronoside [cytosol] + GSH [extracellular] + HCO3- [extracellular] -> bilirubin-bisglucuronoside [extracellular] + GSH [cytosol] + HCO3- [cytosol]
   Genes: Slco1b2

821. MA-R06104
   bilirubin-bisglucuronoside [extracellular] + GSH [cytosol] + HCO3- [cytosol] -> bilirubin-bisglucuronoside [cytosol] + GSH [extracellular] + HCO3- [extracellular]
   Genes: Slco1b2

822. MA-R06250
   bilirubin-bisglucuronoside [cytosol] -> bilirubin-bisglucuronoside [extracellular]
   Genes: Slc22a19

823. MA-R06136
   bilirubin-bisglucuronoside [extracellular] + glutathionyl-leukotriene C4 [cytosol] + HCO3- [cytosol] -> bilirubin-bisglucuronoside [cytosol] + glutathionyl-leukotriene C4 [extracellular] + HCO3- [extracellular]
   Genes: Slco1b2

824. Glucuronidated Compound Transport
   bilirubin-bisglucuronoside [cytosol] -> bilirubin-bisglucuronoside [endoplasmic reticulum]

825. Glucuronidated Compound Transport (reversible)
   bilirubin-bisglucuronoside [endoplasmic reticulum] -> bilirubin-bisglucuronoside [cytosol]

826. (reversible)
   bilirubin-bisglucuronoside [cytosol] + glutathionyl-leukotriene C4 [extracellular] + HCO3- [extracellular] -> bilirubin-bisglucuronoside [extracellular] + glutathionyl-leukotriene C4 [cytosol] + HCO3- [cytosol]
   Genes: Slco1b2

827. MA-R06137
   bilirubin-bisglucuronoside [extracellular] + HCO3- [cytosol] + S-glutathionyl-2-4-dinitrobenzene [cytosol] -> bilirubin-bisglucuronoside [cytosol] + HCO3- [extracellular] + S-glutathionyl-2-4-dinitrobenzene [extracellular]
   Genes: Slco1b2

828. (reversible)
   bilirubin-bisglucuronoside [cytosol] + HCO3- [extracellular] + S-glutathionyl-2-4-dinitrobenzene [extracellular] -> bilirubin-bisglucuronoside [extracellular] + HCO3- [cytosol] + S-glutathionyl-2-4-dinitrobenzene [cytosol]
   Genes: Slco1b2

829. MA-R06138
   bilirubin-bisglucuronoside [extracellular] + HCO3- [cytosol] + S-glutathionyl-ethacrynic acid [cytosol] -> bilirubin-bisglucuronoside [cytosol] + HCO3- [extracellular] + S-glutathionyl-ethacrynic acid [extracellular]
   Genes: Slco1b2

830. (reversible)
   bilirubin-bisglucuronoside [cytosol] + HCO3- [extracellular] + S-glutathionyl-ethacrynic acid [extracellular] -> bilirubin-bisglucuronoside [extracellular] + HCO3- [cytosol] + S-glutathionyl-ethacrynic acid [cytosol]
   Genes: Slco1b2

831. MA-R08631
   bilirubin-bisglucuronoside [extracellular] + HCO3- [cytosol] -> bilirubin-bisglucuronoside [cytosol] + HCO3- [extracellular]
   Genes: Slco1b2

832. (reversible)
   HCO3- [extracellular] + lithocholate [cytosol] + S-glutathionyl-2-4-dinitrobenzene [extracellular] -> HCO3- [cytosol] + lithocholate [extracellular] + S-glutathionyl-2-4-dinitrobenzene [cytosol]
   Genes: Slco1a4 and Slco1b2

833. MA-R05448
   HCO3- [cytosol] + 2 Na+ [cytosol] -> HCO3- [extracellular] + 2 Na+ [extracellular]
   Genes: Slc4a4 or Slc4a5

834. (reversible)
   HCO3- [extracellular] + lithocholate [cytosol] + S-glutathionyl-ethacrynic acid [extracellular] -> HCO3- [cytosol] + lithocholate [extracellular] + S-glutathionyl-ethacrynic acid [cytosol]
   Genes: Slco1a4 and Slco1b2

835. MA-R06069
   HCO3- [cytosol] + lithocholate [extracellular] + S-glutathionyl-2-4-dinitrobenzene [cytosol] -> HCO3- [extracellular] + lithocholate [cytosol] + S-glutathionyl-2-4-dinitrobenzene [extracellular]
   Genes: Slco1a4 and Slco1b2

836. (reversible)
   HCO3- [extracellular] + S-glutathionyl-2-4-dinitrobenzene [extracellular] + taurolithocholate [cytosol] -> HCO3- [cytosol] + S-glutathionyl-2-4-dinitrobenzene [cytosol] + taurolithocholate [extracellular]
   Genes: Slco1a4 and Slco1b2

837. MA-R06070
   HCO3- [cytosol] + lithocholate [extracellular] + S-glutathionyl-ethacrynic acid [cytosol] -> HCO3- [extracellular] + lithocholate [cytosol] + S-glutathionyl-ethacrynic acid [extracellular]
   Genes: Slco1a4 and Slco1b2

838. (reversible)
   HCO3- [extracellular] + S-glutathionyl-ethacrynic acid [extracellular] + taurolithocholate [cytosol] -> HCO3- [cytosol] + S-glutathionyl-ethacrynic acid [cytosol] + taurolithocholate [extracellular]
   Genes: Slco1a4 and Slco1b2

839. MA-R06072
   HCO3- [cytosol] + S-glutathionyl-2-4-dinitrobenzene [cytosol] + taurolithocholate [extracellular] -> HCO3- [extracellular] + S-glutathionyl-2-4-dinitrobenzene [extracellular] + taurolithocholate [cytosol]
   Genes: Slco1a4 and Slco1b2

840. (reversible)
   glycolithocholate [cytosol] + HCO3- [extracellular] + S-glutathionyl-ethacrynic acid [extracellular] -> glycolithocholate [extracellular] + HCO3- [cytosol] + S-glutathionyl-ethacrynic acid [cytosol]
   Genes: Slco1a4 and Slco1b2

841. MA-R06075
   glycolithocholate [extracellular] + HCO3- [cytosol] + S-glutathionyl-2-4-dinitrobenzene [cytosol] -> glycolithocholate [cytosol] + HCO3- [extracellular] + S-glutathionyl-2-4-dinitrobenzene [extracellular]
   Genes: Slco1a4 and Slco1b2

842. (reversible)
   HCO3- [extracellular] + S-glutathionyl-2-4-dinitrobenzene [extracellular] + ursodeoxycholate [cytosol] -> HCO3- [cytosol] + S-glutathionyl-2-4-dinitrobenzene [cytosol] + ursodeoxycholate [extracellular]
   Genes: Slco1a4 and Slco1b2

843. MA-R06073
   HCO3- [cytosol] + S-glutathionyl-ethacrynic acid [cytosol] + taurolithocholate [extracellular] -> HCO3- [extracellular] + S-glutathionyl-ethacrynic acid [extracellular] + taurolithocholate [cytosol]
   Genes: Slco1a4 and Slco1b2

844. (reversible)
   HCO3- [extracellular] + S-glutathionyl-ethacrynic acid [extracellular] + ursodeoxycholate [cytosol] -> HCO3- [cytosol] + S-glutathionyl-ethacrynic acid [cytosol] + ursodeoxycholate [extracellular]
   Genes: Slco1a4 and Slco1b2

845. MA-R06076
   glycolithocholate [extracellular] + HCO3- [cytosol] + S-glutathionyl-ethacrynic acid [cytosol] -> glycolithocholate [cytosol] + HCO3- [extracellular] + S-glutathionyl-ethacrynic acid [extracellular]
   Genes: Slco1a4 and Slco1b2

846. (reversible)
   HCO3- [extracellular] + S-glutathionyl-2-4-dinitrobenzene [extracellular] + tauroursodeoxycholate [cytosol] -> HCO3- [cytosol] + S-glutathionyl-2-4-dinitrobenzene [cytosol] + tauroursodeoxycholate [extracellular]
   Genes: Slco1a4 and Slco1b2

847. MA-R06078
   HCO3- [cytosol] + S-glutathionyl-2-4-dinitrobenzene [cytosol] + ursodeoxycholate [extracellular] -> HCO3- [extracellular] + S-glutathionyl-2-4-dinitrobenzene [extracellular] + ursodeoxycholate [cytosol]
   Genes: Slco1a4 and Slco1b2

848. (reversible)
   HCO3- [extracellular] + S-glutathionyl-ethacrynic acid [extracellular] + tauroursodeoxycholate [cytosol] -> HCO3- [cytosol] + S-glutathionyl-ethacrynic acid [cytosol] + tauroursodeoxycholate [extracellular]
   Genes: Slco1a4 and Slco1b2

849. MA-R06079
   HCO3- [cytosol] + S-glutathionyl-ethacrynic acid [cytosol] + ursodeoxycholate [extracellular] -> HCO3- [extracellular] + S-glutathionyl-ethacrynic acid [extracellular] + ursodeoxycholate [cytosol]
   Genes: Slco1a4 and Slco1b2

850. (reversible)
   HCO3- [extracellular] + S-glutathionyl-2-4-dinitrobenzene [extracellular] + sulfoglycolithocholate [cytosol] -> HCO3- [cytosol] + S-glutathionyl-2-4-dinitrobenzene [cytosol] + sulfoglycolithocholate [extracellular]
   Genes: Slco1a4 and Slco1b2

851. MA-R06081
   HCO3- [cytosol] + S-glutathionyl-2-4-dinitrobenzene [cytosol] + tauroursodeoxycholate [extracellular] -> HCO3- [extracellular] + S-glutathionyl-2-4-dinitrobenzene [extracellular] + tauroursodeoxycholate [cytosol]
   Genes: Slco1a4 and Slco1b2

852. (reversible)
   HCO3- [extracellular] + S-glutathionyl-ethacrynic acid [extracellular] + sulfoglycolithocholate [cytosol] -> HCO3- [cytosol] + S-glutathionyl-ethacrynic acid [cytosol] + sulfoglycolithocholate [extracellular]
   Genes: Slco1a4 and Slco1b2

853. MA-R06082
   HCO3- [cytosol] + S-glutathionyl-ethacrynic acid [cytosol] + tauroursodeoxycholate [extracellular] -> HCO3- [extracellular] + S-glutathionyl-ethacrynic acid [extracellular] + tauroursodeoxycholate [cytosol]
   Genes: Slco1a4 and Slco1b2

854. (reversible)
   HCO3- [extracellular] + S-glutathionyl-2-4-dinitrobenzene [extracellular] + sulfotaurolithocholate [cytosol] -> HCO3- [cytosol] + S-glutathionyl-2-4-dinitrobenzene [cytosol] + sulfotaurolithocholate [extracellular]
   Genes: Slco1a4 and Slco1b2

855. MA-R06085
   glycoursodeoxycholate [extracellular] + HCO3- [cytosol] + S-glutathionyl-ethacrynic acid [cytosol] -> glycoursodeoxycholate [cytosol] + HCO3- [extracellular] + S-glutathionyl-ethacrynic acid [extracellular]
   Genes: Slco1a4 and Slco1b2

856. (reversible)
   HCO3- [extracellular] + S-glutathionyl-ethacrynic acid [extracellular] + sulfotaurolithocholate [cytosol] -> HCO3- [cytosol] + S-glutathionyl-ethacrynic acid [cytosol] + sulfotaurolithocholate [extracellular]
   Genes: Slco1a4 and Slco1b2

857. MA-R06087
   HCO3- [cytosol] + S-glutathionyl-2-4-dinitrobenzene [cytosol] + sulfoglycolithocholate [extracellular] -> HCO3- [extracellular] + S-glutathionyl-2-4-dinitrobenzene [extracellular] + sulfoglycolithocholate [cytosol]
   Genes: Slco1a4 and Slco1b2

858. (reversible)
   HCO3- [extracellular] + S-glutathionyl-2-4-dinitrobenzene [extracellular] + sulfochenodeoxycholate [cytosol] -> HCO3- [cytosol] + S-glutathionyl-2-4-dinitrobenzene [cytosol] + sulfochenodeoxycholate [extracellular]
   Genes: Slco1a4 and Slco1b2

859. MA-R06088
   HCO3- [cytosol] + S-glutathionyl-ethacrynic acid [cytosol] + sulfoglycolithocholate [extracellular] -> HCO3- [extracellular] + S-glutathionyl-ethacrynic acid [extracellular] + sulfoglycolithocholate [cytosol]
   Genes: Slco1a4 and Slco1b2

860. (reversible)
   HCO3- [extracellular] + S-glutathionyl-ethacrynic acid [extracellular] + sulfochenodeoxycholate [cytosol] -> HCO3- [cytosol] + S-glutathionyl-ethacrynic acid [cytosol] + sulfochenodeoxycholate [extracellular]
   Genes: Slco1a4 and Slco1b2

861. MA-R06090
   HCO3- [cytosol] + S-glutathionyl-2-4-dinitrobenzene [cytosol] + sulfotaurolithocholate [extracellular] -> HCO3- [extracellular] + S-glutathionyl-2-4-dinitrobenzene [extracellular] + sulfotaurolithocholate [cytosol]
   Genes: Slco1a4 and Slco1b2

862. (reversible)
   GSH [extracellular] + HCO3- [extracellular] + thromboxane B2 [cytosol] -> GSH [cytosol] + HCO3- [cytosol] + thromboxane B2 [extracellular]
   Genes: Slco1b2

863. MA-R06103
   GSH [cytosol] + HCO3- [cytosol] + leukotriene C4 [extracellular] -> GSH [extracellular] + HCO3- [extracellular] + leukotriene C4 [cytosol]
   Genes: Slco1b2

864. (reversible)
   GSH [extracellular] + HCO3- [extracellular] + leukotriene E4 [cytosol] -> GSH [cytosol] + HCO3- [cytosol] + leukotriene E4 [extracellular]
   Genes: Slco1b2

865. MA-R06105
   GSH [cytosol] + HCO3- [cytosol] + thromboxane B2 [extracellular] -> GSH [extracellular] + HCO3- [extracellular] + thromboxane B2 [cytosol]
   Genes: Slco1b2

866. (reversible)
   bilirubin-monoglucuronoside [cytosol] + GSH [extracellular] + HCO3- [extracellular] -> bilirubin-monoglucuronoside [extracellular] + GSH [cytosol] + HCO3- [cytosol]
   Genes: Slco1b2

867. MA-R06107
   bilirubin-monoglucuronoside [extracellular] + GSH [cytosol] + HCO3- [cytosol] -> bilirubin-monoglucuronoside [cytosol] + GSH [extracellular] + HCO3- [extracellular]
   Genes: Slco1b2

868. MA-R06258
   bilirubin-monoglucuronoside [cytosol] -> bilirubin-monoglucuronoside [extracellular]
   Genes: Slc22a19

869. MA-R06160
   bilirubin-monoglucuronoside [extracellular] + glutathionyl-leukotriene C4 [cytosol] + HCO3- [cytosol] -> bilirubin-monoglucuronoside [cytosol] + glutathionyl-leukotriene C4 [extracellular] + HCO3- [extracellular]
   Genes: Slco1b2

870. Glucuronidated Compound Transport
   bilirubin-monoglucuronoside [cytosol] -> bilirubin-monoglucuronoside [endoplasmic reticulum]

871. Glucuronidated Compound Transport (reversible)
   bilirubin-monoglucuronoside [endoplasmic reticulum] -> bilirubin-monoglucuronoside [cytosol]

872. (reversible)
   bilirubin-monoglucuronoside [cytosol] + glutathionyl-leukotriene C4 [extracellular] + HCO3- [extracellular] -> bilirubin-monoglucuronoside [extracellular] + glutathionyl-leukotriene C4 [cytosol] + HCO3- [cytosol]
   Genes: Slco1b2

873. MA-R06161
   bilirubin-monoglucuronoside [extracellular] + HCO3- [cytosol] + S-glutathionyl-2-4-dinitrobenzene [cytosol] -> bilirubin-monoglucuronoside [cytosol] + HCO3- [extracellular] + S-glutathionyl-2-4-dinitrobenzene [extracellular]
   Genes: Slco1b2

874. (reversible)
   bilirubin-monoglucuronoside [cytosol] + HCO3- [extracellular] + S-glutathionyl-2-4-dinitrobenzene [extracellular] -> bilirubin-monoglucuronoside [extracellular] + HCO3- [cytosol] + S-glutathionyl-2-4-dinitrobenzene [cytosol]
   Genes: Slco1b2

875. MA-R06162
   bilirubin-monoglucuronoside [extracellular] + HCO3- [cytosol] + S-glutathionyl-ethacrynic acid [cytosol] -> bilirubin-monoglucuronoside [cytosol] + HCO3- [extracellular] + S-glutathionyl-ethacrynic acid [extracellular]
   Genes: Slco1b2

876. (reversible)
   bilirubin-monoglucuronoside [cytosol] + HCO3- [extracellular] + S-glutathionyl-ethacrynic acid [extracellular] -> bilirubin-monoglucuronoside [extracellular] + HCO3- [cytosol] + S-glutathionyl-ethacrynic acid [cytosol]
   Genes: Slco1b2

877. MA-R08632
   bilirubin-monoglucuronoside [extracellular] + HCO3- [cytosol] -> bilirubin-monoglucuronoside [cytosol] + HCO3- [extracellular]
   Genes: Slco1b2

878. (No1)
   ATP [cytosol] + bilirubin-monoglucuronoside [cytosol] + H2O [cytosol] + 5.2214e-06 prot_O35379 [cytosol] -> ADP [cytosol] + bilirubin-monoglucuronoside [extracellular] + H+ [cytosol] + Pi [cytosol]
   Genes: Abcc1

879. (reversible)
   bilirubin-monoglucuronoside [extracellular] -> bilirubin-monoglucuronoside [cytosol]
   Genes: Slc22a19

880. (reversible)
   glutathionyl-leukotriene C4 [extracellular] + HCO3- [extracellular] + thyroxine [cytosol] -> glutathionyl-leukotriene C4 [cytosol] + HCO3- [cytosol] + thyroxine [extracellular]
   Genes: Slco1a4 and Slco1b2

881. MA-R06092
   glutathionyl-leukotriene C4 [cytosol] + HCO3- [cytosol] + sulfochenodeoxycholate [extracellular] -> glutathionyl-leukotriene C4 [extracellular] + HCO3- [extracellular] + sulfochenodeoxycholate [cytosol]
   Genes: Slco1a4 and Slco1b2

882. (reversible)
   glutathionyl-leukotriene C4 [extracellular] + HCO3- [extracellular] + triiodothyronine [cytosol] -> glutathionyl-leukotriene C4 [cytosol] + HCO3- [cytosol] + triiodothyronine [extracellular]
   Genes: Slco1a4 and Slco1b2

883. MA-R06111
   glutathionyl-leukotriene C4 [cytosol] + HCO3- [cytosol] + thyroxine [extracellular] -> glutathionyl-leukotriene C4 [extracellular] + HCO3- [extracellular] + thyroxine [cytosol]
   Genes: Slco1a4 and Slco1b2

884. (reversible)
   glutathionyl-leukotriene C4 [extracellular] + HCO3- [extracellular] + reverse triiodthyronine [cytosol] -> glutathionyl-leukotriene C4 [cytosol] + HCO3- [cytosol] + reverse triiodthyronine [extracellular]
   Genes: Slco1a4 and Slco1b2

885. MA-R06114
   glutathionyl-leukotriene C4 [cytosol] + HCO3- [cytosol] + triiodothyronine [extracellular] -> glutathionyl-leukotriene C4 [extracellular] + HCO3- [extracellular] + triiodothyronine [cytosol]
   Genes: Slco1a4 and Slco1b2